1735.0 (lanl/friendlyNets): Transport
Organism: Holdemanella biformis
100 reactions and 120 genes.
The model file names no subsystems; reactions are grouped by the subsystem or pathway that their identifiers have in BiGG, VMH, KEGG or MetaCyc, so a group may be only a fragment of its pathway.

1. ornithine transport via ABC system (rxn05156_c0), EC 3.6.3.21
   H2O [cytosol] + Ornithine [extracellular space] + ATP [cytosol] → Phosphate [cytosol] + Ornithine [cytosol] + ADP [cytosol] + H+ [cytosol]
   Genes: WP_118356940.1

2. D-galactose transport via ABC system (rxn05162_c0)
   Galactose [extracellular space] + H2O [cytosol] + ATP [cytosol] → Galactose [cytosol] + ADP [cytosol] + Phosphate [cytosol] + H+ [cytosol]
   Genes: WP_003866274.1 or WP_195233608.1 or WP_118357390.1

3. L-methionine R-oxide transport via ABC system (rxn05614_c0)
   L-methionine R-oxide [extracellular space] + H2O [cytosol] + ATP [cytosol] → L-methionine R-oxide [cytosol] + ADP [cytosol] + Phosphate [cytosol] + H+ [cytosol]
   Genes: WP_118319571.1 and WP_270463725.1

4. Lead (Pb+2) ABC transporter (rxn10344_c0)
   Pb [cytosol] + H2O [cytosol] + ATP [cytosol] → Pb [extracellular space] + ADP [cytosol] + Phosphate [cytosol] + H+ [cytosol]
   Genes: WP_270463647.1 or WP_040466406.1 or WP_270464851.1 or WP_270464563.1

5. oligopeptide-transporting ATPase (rxn05542_c0), EC 3.6.3.23, 3.A.1.5.-
   L-alanylglycine [extracellular space] + H2O [cytosol] + ATP [cytosol] → L-alanylglycine [cytosol] + ADP [cytosol] + Phosphate [cytosol] + H+ [cytosol]
   Genes: WP_118356799.1 or WP_270463741.1 or WP_270464440.1 or WP_270464570.1

6. Dipeptide transport via ABC system (ala-thr) (rxn05545_c0), EC 3.A.1.5.-
   ala-L-Thr-L [extracellular space] + H2O [cytosol] + ATP [cytosol] → ala-L-Thr-L [cytosol] + ADP [cytosol] + Phosphate [cytosol] + H+ [cytosol]
   Genes: WP_118356799.1 or WP_270463741.1 or WP_270464440.1 or WP_270464570.1

7. Dipeptide transport via ABC system (ala-glu) (rxn05541_c0), EC 3.A.1.5.-
   ala-L-glu-L [extracellular space] + H2O [cytosol] + ATP [cytosol] → ala-L-glu-L [cytosol] + ADP [cytosol] + Phosphate [cytosol] + H+ [cytosol]
   Genes: WP_118356799.1 or WP_270463741.1 or WP_270464440.1 or WP_270464570.1

8. salicin transport via PEP:Pyr PTS (rxn05647_c0)
   Salicin [extracellular space] + Phosphoenolpyruvate [cytosol] ⇌ Salicin-6P [cytosol] + Pyruvate [cytosol]
   Genes: WP_270464178.1

9. D-glucosamine transport via PEP:Pyr PTS (rxn05569_c0)
   GLUM [extracellular space] + Phosphoenolpyruvate [cytosol] ⇌ D-Glucosamine phosphate [cytosol] + Pyruvate [cytosol]
   Genes: WP_270464178.1

10. D-fructose transport via PEP:Pyr PTS (rxn05560_c0)
   D-Fructose [extracellular space] + Phosphoenolpyruvate [cytosol] ⇌ D-fructose-1-phosphate [cytosol] + Pyruvate [cytosol]
   Genes: WP_270464178.1 or WP_270464943.1 or WP_118357230.1

11. mannitol transport via PEP:Pyr PTS (rxn05617_c0)
   D-Mannitol [extracellular space] + Phosphoenolpyruvate [cytosol] ⇌ D-mannitol-1-phosphate [cytosol] + Pyruvate [cytosol]
   Genes: WP_270464943.1 or WP_118357230.1 or WP_270464178.1

12. maltose transport via PEP:Pyr PTS (rxn05607_c0)
   Maltose [extracellular space] + Phosphoenolpyruvate [cytosol] ⇌ maltose-6-phosphate [cytosol] + Pyruvate [cytosol]
   Genes: WP_118319460.1 or WP_270464178.1 or WP_118319460.1

13. sucrose transport via PEP:Pyr PTS (rxn05655_c0)
   Sucrose [extracellular space] + Phosphoenolpyruvate [cytosol] ⇌ 6-Phosphosucrose [cytosol] + Pyruvate [cytosol]
   Genes: WP_118319454.1 or (WP_118319454.1 and WP_118319454.1 and WP_270464178.1)

14. Galactitol transport via PEP:Pyr PTS (rxn05567_c0)
   Dulcose [extracellular space] + Phosphoenolpyruvate [cytosol] ⇌ Galactitol 1-phosphate [cytosol] + Pyruvate [cytosol]
   Genes: WP_270464178.1 or WP_117995763.1

15. N-Acetyl-D-glucosamine transport via PEP:Pyr PTS (rxn05485_c0)
   N-Acetyl-D-glucosamine [extracellular space] + Phosphoenolpyruvate [cytosol] ⇌ Pyruvate [cytosol] + N-Acetyl-D-glucosamine 6-phosphate [cytosol]
   Genes: WP_270464178.1

16. arbutin transport via PEP:Pyr PTS (rxn05501_c0)
   Ursin [extracellular space] + Phosphoenolpyruvate [cytosol] ⇌ Arbutin-6P [cytosol] + Pyruvate [cytosol]
   Genes: WP_270464178.1

17. Lactose transport via PEP:Pyr PTS (rxn10865_c0)
   LACT [extracellular space] + Phosphoenolpyruvate [cytosol] ⇌ Lactose-6-phosphate [cytosol] + Pyruvate [cytosol]
   Genes: WP_003865793.1 or WP_003865793.1 or WP_003865794.1

18. Fructose transport via PEP:Pyr PTS (f6p generating) (periplasm) (rxn08535_c0)
   Phosphoenolpyruvate [cytosol] + D-Fructose [extracellular space] ⇌ Pyruvate [cytosol] + D-fructose-6-phosphate [cytosol]
   Genes: WP_118011075.1 or WP_270464056.1 or WP_003866136.1

19. D-sorbitol transport via PEP:Pyr PTS (periplasm) (rxn09242_c0)
   Sorbitol [extracellular space] + Phosphoenolpyruvate [cytosol] ⇌ Sorbitol 6-phosphate [cytosol] + Pyruvate [cytosol]
   Genes: WP_270464178.1

20. D-mannose transport via PEP:Pyr PTS (rxn05610_c0)
   D-Mannose [extracellular space] + Phosphoenolpyruvate [cytosol] ⇌ D-mannose-6-phosphate [cytosol] + Pyruvate [cytosol]
   Genes: WP_118011075.1 or WP_270464366.1 or WP_040466068.1 or WP_270434048.1 or WP_270464056.1 or WP_270464483.1 or WP_270464248.1 or WP_259318610.1 or WP_118325988.1 or WP_217293198.1 or WP_154555931.1 or WP_118324414.1 or WP_270465330.1 or WP_270463552.1 or WP_270464481.1 or WP_217293197.1 or WP_118012427.1 or WP_195232157.1 or WP_118012427.1 or WP_270463550.1 or WP_270463823.1 or (WP_270464178.1 and (WP_270464366.1 or WP_040466068.1)) or WP_003866136.1 or WP_270463592.1 or WP_270463563.1 or WP_270463749.1 or WP_118326041.1 or WP_270464485.1 or WP_270464247.1 or WP_118011878.1 or WP_217293199.1 or WP_270464370.1

21. D-glucose transport via PEP:Pyr PTS (rxn05226_c0)
   D-Glucose [extracellular space] + Phosphoenolpyruvate [cytosol] ⇌ Pyruvate [cytosol] + D-glucose-6-phosphate [cytosol]
   Genes: WP_003866017.1 or WP_118325532.1 or WP_270463756.1 or WP_117992444.1 or WP_003866137.1 or WP_270463444.1 or WP_270463065.1 or WP_270464178.1 or WP_118319460.1 or WP_118319460.1

22. trehalose transport via PEP:Pyr PTS (rxn02005_c0)
   TRHL [extracellular space] + Phosphoenolpyruvate [cytosol] ⇌ Trehalose 6-phosphate [cytosol] + Pyruvate [cytosol]
   Genes: WP_270464178.1

23. cellobiose transport via PEP:Pyr PTS (rxn05518_c0)
   CELB [extracellular space] + Phosphoenolpyruvate [cytosol] ⇌ Pyruvate [cytosol] + cellobiose 6-phoshate [cytosol]
   Genes: WP_118319982.1 or WP_003864148.1 or WP_118357302.1 or WP_270464938.1 or WP_118010580.1 or WP_270464859.1 or WP_003865722.1 or WP_270464934.1 or WP_118357288.1 or WP_003864147.1 or WP_270464858.1 or WP_270464932.1 or WP_118319981.1 or WP_270463434.1

24. Cadmium-translocating P-type ATPase (rxn05516_c0), EC 3.6.3.3, 3.6.3.46, 3.A.3.-.-
   Cd2+ [cytosol] + H2O [cytosol] + ATP [cytosol] → Cd2+ [extracellular space] + ADP [cytosol] + Phosphate [cytosol] + H+ [cytosol]
   Genes: WP_270463647.1 or WP_040466406.1 or WP_270464851.1 or WP_270464563.1

25. Na+/glutamate symport (rxn05298_c0)
   L-Glutamate [extracellular space] + Na+ [extracellular space] ⇌ Na+ [cytosol] + L-Glutamate [cytosol]
   Genes: WP_270464596.1

26. calcium transport in/out via proton antiporter (rxn05514_c0), EC 2.A.19.-.-
   Ca2+ [cytosol] + H+ [extracellular space] ⇌ Ca2+ [extracellular space] + H+ [cytosol]
   Genes: WP_227976579.1 or WP_227976582.1

27. nonpolar-amino-acid-transporting ATPase (rxn05161_c0), EC 3.6.3.22
   L-Leucine [extracellular space] + H2O [cytosol] + ATP [cytosol] → L-Leucine [cytosol] + ADP [cytosol] + Phosphate [cytosol] + H+ [cytosol]
   Genes: WP_003864764.1 or WP_270463673.1 or WP_118319952.1 or WP_270463672.1 or WP_270463670.1

28. Branched chain amino acid:H+ symporter (Leucine) (rxn05243_c0)
   H+ [extracellular space] + L-Leucine [extracellular space] ⇌ H+ [cytosol] + L-Leucine [cytosol]
   Genes: WP_270464155.1

29. chromate transport out via proton antiport (rxn05526_c0), EC 2.A.51.-.-
   chromate [cytosol] + H+ [extracellular space] ⇌ chromate [extracellular space] + H+ [cytosol]
   Genes: WP_195234752.1

30. oligopeptide-transporting ATPase (rxn05539_c0), EC 3.6.3.23, 3.A.1.5.-
   Cys-Gly [extracellular space] + H2O [cytosol] + ATP [cytosol] → Cys-Gly [cytosol] + ADP [cytosol] + Phosphate [cytosol] + H+ [cytosol]
   Genes: WP_118356799.1 or WP_270463741.1 or WP_270464440.1 or WP_270464570.1

31. Ammonia transport via diffusion (rxn05466_c0)
   NH3 [extracellular space] ⇌ NH3 [cytosol]
   Genes: WP_270464591.1

32. potassium irreversible transport via proton symporter (rxn05595_c0), EC 2.A.37.-.-
   K+ [extracellular space] + H+ [extracellular space] ⇌ K+ [cytosol] + H+ [cytosol]
   Genes: WP_270465003.1 or WP_118357095.1

33. oligopeptide-transporting ATPase (rxn05535_c0), EC 3.6.3.23, 3.A.1.5.-
   Gly-Met [extracellular space] + H2O [cytosol] + ATP [cytosol] → Gly-Met [cytosol] + ADP [cytosol] + Phosphate [cytosol] + H+ [cytosol]
   Genes: WP_118356799.1 or WP_270463741.1 or WP_270464440.1 or WP_270464570.1

34. phosphate-transporting ATPase (rxn05145_c0), EC 3.6.3.27, 3.A.1.7.-, 7.3.2.1
   Phosphate [extracellular space] + H2O [cytosol] + ATP [cytosol] → ADP [cytosol] + 2 Phosphate [cytosol] + H+ [cytosol]
   Genes: WP_270464393.1 or WP_118012181.1 or WP_270464615.1 or WP_270463954.1 or WP_270463521.1 or WP_270433046.1 or WP_118010632.1 or WP_270464394.1 or WP_040466153.1 or WP_270464395.1

35. nonpolar-amino-acid-transporting ATPase (rxn05219_c0), EC 3.6.3.22
   L-Methionine [extracellular space] + H2O [cytosol] + ATP [cytosol] → L-Methionine [cytosol] + ADP [cytosol] + Phosphate [cytosol] + H+ [cytosol]
   Genes: (WP_118319571.1 and WP_270463725.1) or WP_270463724.1

36. cytochrome oxidase bo3 (ubiquinol-8: 2.5 protons) (rxn10113_c0)
   0.5 O2 [cytosol] + 2.5 H+ [cytosol] + Ubiquinol-8 [cytosol] → H2O [cytosol] + 2.5 H+ [extracellular space] + Ubiquinone-8 [cytosol]
   Genes: WP_270464813.1

37. oligopeptide-transporting ATPase (rxn05533_c0), EC 3.6.3.23, 3.A.1.5.-
   ala-L-asp-L [extracellular space] + H2O [cytosol] + ATP [cytosol] → ala-L-asp-L [cytosol] + ADP [cytosol] + Phosphate [cytosol] + H+ [cytosol]
   Genes: WP_118356799.1 or WP_270463741.1 or WP_270464440.1 or WP_270464570.1

38. Branched chain amino acid:H+ symporter (Isoleucine) (rxn05244_c0)
   L-Isoleucine [extracellular space] + H+ [extracellular space] ⇌ H+ [cytosol] + L-Isoleucine [cytosol]
   Genes: WP_270464155.1

39. Gly-Phe ABC transporters (rxn12850_c0), EC 3.A.1.5.-
   Gly-Phe [extracellular space] + H2O [cytosol] + ATP [cytosol] → ADP [cytosol] + Phosphate [cytosol] + H+ [cytosol] + Gly-Phe [cytosol]
   Genes: WP_118356799.1 or WP_270463741.1 or WP_270464440.1 or WP_270464570.1

40. spermidine transport via ABC system (rxn05175_c0), EC 3.6.3.31
   Spermidine [extracellular space] + H2O [cytosol] + ATP [cytosol] → Spermidine [cytosol] + ADP [cytosol] + Phosphate [cytosol] + H+ [cytosol]
   Genes: WP_003865298.1 or WP_270465146.1 or WP_118011557.1

41. L-carnitine outward transport (H+ antiport) (rxn08262_c0)
   Carnitine [extracellular space] + H+ [extracellular space] ⇌ Carnitine [cytosol] + H+ [cytosol]
   Genes: WP_270464885.1

42. D-methionine transport via ABC system (rxn05183_c0), EC 7.4.2.j
   D-Methionine [extracellular space] + H2O [cytosol] + ATP [cytosol] → D-Methionine [cytosol] + ADP [cytosol] + Phosphate [cytosol] + H+ [cytosol]
   Genes: WP_118319571.1 and WP_270463725.1

43. Gly-Cys ABC transporters (rxn12848_c0), EC 3.A.1.5.-
   Gly-Cys [extracellular space] + H2O [cytosol] + ATP [cytosol] → ADP [cytosol] + Phosphate [cytosol] + H+ [cytosol] + Gly-Cys [cytosol]
   Genes: WP_118356799.1 or WP_270463741.1 or WP_270464440.1 or WP_270464570.1 or WP_270464877.1 or WP_217798356.1

44. ATP phosphohydrolase (polar-amino-acid-importing) (rxn05151_c0), EC 3.6.3.21
   L-Lysine [extracellular space] + H2O [cytosol] + ATP [cytosol] → ADP [cytosol] + Phosphate [cytosol] + L-Lysine [cytosol] + H+ [cytosol]
   Genes: WP_118356940.1

45. putrescine transport via ABC system (rxn05163_c0), EC 3.6.3.31
   Putrescine [extracellular space] + H2O [cytosol] + ATP [cytosol] → Putrescine [cytosol] + ADP [cytosol] + Phosphate [cytosol] + H+ [cytosol]
   Genes: WP_003865298.1 or WP_270465146.1 or WP_118011557.1

46. Xanthine ion-coupled transport (rxn05202_c0), EC 2.A.40.-.-
   XAN [extracellular space] + H+ [extracellular space] ⇌ XAN [cytosol] + H+ [cytosol]
   Genes: WP_270464682.1

47. oligopeptide-transporting ATPase (rxn05547_c0), EC 3.6.3.23, 3.A.1.5.-
   Gly-Gln [extracellular space] + H2O [cytosol] + ATP [cytosol] → ADP [cytosol] + Phosphate [cytosol] + H+ [cytosol] + Gly-Gln [cytosol]
   Genes: WP_118356799.1 or WP_270463741.1 or WP_270464440.1 or WP_270464570.1

48. riboflavin transport in via proton symport (rxn05645_c0)
   Riboflavin [extracellular space] + H+ [extracellular space] ⇌ H+ [cytosol] + Riboflavin [cytosol]
   Genes: WP_040466393.1 or WP_270464585.1

49. iron (II) transport via diffusion (extracellular to periplasm) (rxn08475_c0)
   Fe2+ [cytosol] ⇌ Fe2+ [extracellular space]
   Genes: WP_270463239.1 or WP_270463645.1

50. Maltose-ABC transport (rxn05170_c0), EC 3.6.3.18, 3.6.3.19, 3.A.1.1.-
   H2O [cytosol] + ATP [cytosol] + Maltose [extracellular space] → ADP [cytosol] + Phosphate [cytosol] + H+ [cytosol] + Maltose [cytosol]
   Genes: WP_003865187.1 or WP_118320360.1

51. L-lactate reversible transport via proton symport (rxn05602_c0)
   L-Lactate [extracellular space] + H+ [extracellular space] ⇌ H+ [cytosol] + L-Lactate [cytosol]
   Genes: WP_118325003.1

52. Gly-Try ABC transporters (rxn12851_c0), EC 3.A.1.5.-
   Gly-Tyr [extracellular space] + H2O [cytosol] + ATP [cytosol] → ADP [cytosol] + Phosphate [cytosol] + H+ [cytosol] + Gly-Tyr [cytosol]
   Genes: WP_118356799.1 or WP_270463741.1 or WP_270464440.1 or WP_270464570.1

53. Proton sodium antiport (rxn05209_c0)
   H+ [cytosol] + Na+ [extracellular space] ⇌ H+ [extracellular space] + Na+ [cytosol]
   Genes: (WP_270465107.1 and WP_270464763.1) or WP_270464763.1 or WP_227976579.1 or WP_227976582.1

54. Glycine betaine transport via proton symport, reversible (rxn05579_c0), EC 2.A.1.6.-
   BET [extracellular space] + H+ [extracellular space] ⇌ BET [cytosol] + H+ [cytosol]
   Genes: WP_270464885.1

55. cobalt (Co+2) transport via diffusion (extracellular to periplasm) (rxn08241_c0)
   Co2+ [cytosol] ⇌ Co2+ [extracellular space]
   Genes: WP_050755975.1

56. L-methionine S-oxide transport via ABC system (rxn05613_c0)
   L-Methionine S-oxide [extracellular space] + H2O [cytosol] + ATP [cytosol] → ADP [cytosol] + Phosphate [cytosol] + H+ [cytosol] + L-Methionine S-oxide [cytosol]
   Genes: WP_118319571.1 and WP_270463725.1

57. Mercury (Hg+2) ABC transporter (periplasm) (rxn08715_c0)
   Hg2+ [cytosol] + H2O [cytosol] + ATP [cytosol] → Hg2+ [extracellular space] + ADP [cytosol] + Phosphate [cytosol] + H+ [cytosol]
   Genes: WP_270463647.1 or WP_040466406.1 or WP_270464851.1 or WP_270464563.1

58. oligopeptide-transporting ATPase (rxn05544_c0), EC 3.6.3.23, 3.A.1.5.-
   Ala-Leu [extracellular space] + H2O [cytosol] + ATP [cytosol] → ADP [cytosol] + Phosphate [cytosol] + H+ [cytosol] + Ala-Leu [cytosol]
   Genes: WP_118356799.1 or WP_270463741.1 or WP_270464440.1 or WP_270464570.1

59. oligopeptide-transporting ATPase (rxn05537_c0), EC 3.6.3.23
   gly-asp-L [extracellular space] + H2O [cytosol] + ATP [cytosol] → ADP [cytosol] + Phosphate [cytosol] + H+ [cytosol] + gly-asp-L [cytosol]
   Genes: WP_118356799.1 or WP_270463741.1 or WP_270464440.1 or WP_270464570.1

60. phosphate transport in/out via three Na+ symporter (rxn05313_c0), EC 2.A.58.-.-
   Phosphate [extracellular space] + 3 Na+ [extracellular space] ⇌ Phosphate [cytosol] + 3 Na+ [cytosol]
   Genes: WP_003864365.1 or WP_195234693.1

61. Dipeptide transport via ABC system (gly-pro-L) (rxn05538_c0), EC 3.A.1.5.-
   gly-pro-L [extracellular space] + H2O [cytosol] + ATP [cytosol] → ADP [cytosol] + Phosphate [cytosol] + H+ [cytosol] + gly-pro-L [cytosol]
   Genes: WP_118356799.1 or WP_270463741.1 or WP_270464440.1 or WP_270464570.1

62. sulfate transport in via proton symport (rxn05651_c0), EC 2.A.53.-.-
   Sulfate [extracellular space] + H+ [extracellular space] ⇌ Sulfate [cytosol] + H+ [cytosol]
   Genes: WP_270464579.1

63. Gly-Leu ABC transporters (rxn12849_c0), EC 3.A.1.5.-
   Gly-Leu [extracellular space] + H2O [cytosol] + ATP [cytosol] → ADP [cytosol] + Phosphate [cytosol] + H+ [cytosol] + Gly-Leu [cytosol]
   Genes: WP_118356799.1 or WP_270463741.1 or WP_270464440.1 or WP_270464570.1

64. nonpolar-amino-acid-transporting ATPase (rxn05179_c0), EC 3.6.3.22
   H2O [cytosol] + ATP [cytosol] + L-Isoleucine [extracellular space] → ADP [cytosol] + Phosphate [cytosol] + H+ [cytosol] + L-Isoleucine [cytosol]
   Genes: WP_270463673.1 or WP_118319952.1 or WP_270463672.1 or WP_270463670.1 or WP_003864764.1

65. choline transport via proton symport (periplasm) (rxn08213_c0)
   Choline [extracellular space] + H+ [extracellular space] ⇌ Choline [cytosol] + H+ [cytosol]
   Genes: WP_270464885.1

66. Dipeptide transport via ABC system (gly-glu) (rxn05534_c0)
   gly-glu-L [extracellular space] + H2O [cytosol] + ATP [cytosol] → ADP [cytosol] + Phosphate [cytosol] + H+ [cytosol] + gly-glu-L [cytosol]
   Genes: WP_118356799.1 or WP_270463741.1 or WP_270464440.1 or WP_270464570.1

67. L-valine transport in via proton symport (rxn05669_c0)
   L-Valine [extracellular space] + H+ [extracellular space] ⇌ H+ [cytosol] + L-Valine [cytosol]
   Genes: WP_270464155.1

68. oligopeptide-transporting ATPase (rxn05540_c0), EC 3.6.3.23, 3.A.1.5.-
   Ala-Gln [extracellular space] + H2O [cytosol] + ATP [cytosol] → ADP [cytosol] + Phosphate [cytosol] + H+ [cytosol] + Ala-Gln [cytosol]
   Genes: WP_118356799.1 or WP_270463741.1 or WP_270464440.1 or WP_270464570.1

69. Uracil permease (rxn05197_c0), EC 2.A.40.-.-
   Uracil [extracellular space] + H+ [extracellular space] ⇌ H+ [cytosol] + Uracil [cytosol]
   Genes: WP_003864696.1 or WP_003864696.1 or WP_270464682.1

70. Dipeptide transport via ABC system (met-ala) (rxn05536_c0), EC 3.A.1.5.-
   met-L-ala-L [extracellular space] + H2O [cytosol] + ATP [cytosol] → ADP [cytosol] + Phosphate [cytosol] + H+ [cytosol] + met-L-ala-L [cytosol]
   Genes: WP_118356799.1 or WP_270463741.1 or WP_270464440.1 or WP_270464570.1

71. nonpolar-amino-acid-transporting ATPase (rxn05168_c0), EC 3.6.3.22
   H2O [cytosol] + ATP [cytosol] + L-Valine [extracellular space] → ADP [cytosol] + Phosphate [cytosol] + H+ [cytosol] + L-Valine [cytosol]
   Genes: WP_270463673.1 or WP_118319952.1 or WP_270463672.1 or WP_270463670.1 or WP_003864764.1

72. Dipeptide transport via ABC system (gly-asn) (rxn05546_c0), EC 3.A.1.5.-
   gly-asn-L [extracellular space] + H2O [cytosol] + ATP [cytosol] → gly-asn-L [cytosol] + ADP [cytosol] + Phosphate [cytosol] + H+ [cytosol]
   Genes: WP_118356799.1 or WP_270463741.1 or WP_270464440.1 or WP_270464570.1

73. Potassium uptake (rxn05206_c0), EC 1.A.1.-.-
   K+ [extracellular space] ⇌ K+ [cytosol]
   Genes: WP_270463870.1

74. oligopeptide-transporting ATPase (rxn05543_c0), EC 3.6.3.23, 3.A.1.5.-
   Ala-His [extracellular space] + H2O [cytosol] + ATP [cytosol] → ADP [cytosol] + Phosphate [cytosol] + H+ [cytosol] + Ala-His [cytosol]
   Genes: WP_118356799.1 or WP_270463741.1 or WP_270464440.1 or WP_270464570.1

75. D-alanyl-D-alanine (DalaDala) transport via ABC system (periplasm) (rxn08098_c0), EC 3.6.3.23
   Ala-Ala [extracellular space] + H2O [cytosol] + ATP [cytosol] → ADP [cytosol] + Phosphate [cytosol] + H+ [cytosol] + Ala-Ala [cytosol]
   Genes: WP_118356799.1

76. H2Ot5 (rxn05319_c0)
   H2O [cytosol] → H2O [extracellular space]

77. ATP phosphohydrolase (ferric-ion-transporting) (rxn05195_c0), EC 3.6.3.30, 7.2.2.e
   fe3 [extracellular space] + H2O [cytosol] + ATP [cytosol] → fe3 [cytosol] + ADP [cytosol] + Phosphate [cytosol] + H+ [cytosol]

78. O2 transport via diffusion (rxn05468_c0)
   O2 [extracellular space] ⇌ O2 [cytosol]

79. CO2 transporter via diffusion (rxn05467_c0)
   CO2 [extracellular space] ⇌ CO2 [cytosol]

80. Transport of 7,8-diaminononanoate, extracellular (rxn09689_c0)
   7-8-Diaminononanoate [cytosol] + H+ [cytosol] → H+ [extracellular space] + 7-8-Diaminononanoate [extracellular space]

81. Transport of deoxyadenosine, extracellular (rxn05317_c0)
   H+ [extracellular space] + Deoxyadenosine [extracellular space] → H+ [cytosol] + Deoxyadenosine [cytosol]

82. Dephospho-CoA transporter (rxn13781_c0)
   2 H+ [extracellular space] + Dephospho-CoA [extracellular space] → 2 H+ [cytosol] + Dephospho-CoA [cytosol]

83. Heme transport via ABC system (rxn05148_c0)
   H2O [cytosol] + ATP [cytosol] + Heme [extracellular space] → ADP [cytosol] + Phosphate [cytosol] + Heme [cytosol] + H+ [cytosol]

84. Thiamine transporter (rxn09657_c0)
   H+ [extracellular space] + Thiamin [extracellular space] → H+ [cytosol] + Thiamin [cytosol]

85. ZN2t4 (rxn05315_c0)
   Zn2+ [extracellular space] + H+ [cytosol] + K+ [cytosol] → Zn2+ [cytosol] + H+ [extracellular space] + K+ [extracellular space]

86. L-tryptophan transport in via proton symport (rxn05663_c0), EC 2.A.3.1.-
   L-Tryptophan [extracellular space] + H+ [extracellular space] → L-Tryptophan [cytosol] + H+ [cytosol]

87. manganese transport in via proton symport (rxn05618_c0), EC 2.A.55.-.-
   Mn2+ [extracellular space] + H+ [extracellular space] → Mn2+ [cytosol] + H+ [cytosol]

88. Transport of 8-amino-7-oxononanoate, extracellular (rxn09701_c0)
   H+ [extracellular space] + 8-Amino-7-oxononanoate [extracellular space] → H+ [cytosol] + 8-Amino-7-oxononanoate [cytosol]

89. M-diaminopimelic acid ABC transport (periplasm) (rxn08304_c0), EC 7.4.2.-
   H2O [cytosol] + ATP [cytosol] + meso-2,6-Diaminopimelate [extracellular space] → ADP [cytosol] + Phosphate [cytosol] + H+ [cytosol] + meso-2,6-Diaminopimelate [cytosol]

90. folate transport via proton simport (rxn05255_c0)
   H+ [extracellular space] + Folate [extracellular space] → H+ [cytosol] + Folate [cytosol]

91. 1,2 diacylglycerol transport via flipping (periplasm to cytoplasm, n-C18:0) (rxn07917_c0)
   1,2-Diacyl-sn-glycerol dioctadecanoyl [extracellular space] → 1,2-Diacyl-sn-glycerol dioctadecanoyl [cytosol]

92. Chloride/proton antiport (rxn08233_c0)
   H+ [cytosol] + 2 Cl- [extracellular space] → H+ [extracellular space] + 2 Cl- [cytosol]

93. TRANS-RXNBWI-115525 (rxn29260_c0)
   H+ [cytosol] + fe3 [extracellular space] → H+ [extracellular space] + fe3 [cytosol]

94. Copper transport via ABC system (rxn10481_c0)
   Cu2+ [extracellular space] + H2O [cytosol] + ATP [cytosol] → Cu2+ [cytosol] + ADP [cytosol] + Phosphate [cytosol] + H+ [cytosol]
   Genes: WP_270463647.1 or WP_040466406.1 or WP_270464851.1 or WP_270464563.1

95. Copper-transporting ATPase (rxn05528_c0), EC 3.6.3.-, 3.6.3.4, 3.A.3.-.-
   H2O [cytosol] + ATP [cytosol] + Cu2+ [cytosol] → ADP [cytosol] + Phosphate [cytosol] + Cu2+ [extracellular space] + H+ [cytosol]
   Genes: WP_270463647.1 or WP_040466406.1 or WP_270464851.1 or WP_270464563.1

96. magnesium transport in/out via permease (no H+) (rxn05616_c0), EC 1.A.35.-.-
   Mg [cytosol] ⇌ Mg [extracellular space]
   Genes: WP_050755975.1

97. Mg2+-importing ATPase (rxn08924_c0), EC 3.6.3.2, 7.2.2.m
   H2O [cytosol] + ATP [cytosol] + Mg [extracellular space] → ADP [cytosol] + Phosphate [cytosol] + H+ [cytosol] + Mg [cytosol]

98. magnesium (Mg+2) transport in/out via proton antiport (periplasm) (rxn08921_c0)
   2 H+ [cytosol] + Mg [extracellular space] → 2 H+ [extracellular space] + Mg [cytosol]

99. cytochrome-aa oxidase (2 protons translocated) (rxn14424_c0)
   cytochrome-aa-red [cytosol] + 0.5 O2 [cytosol] + 4 H+ [cytosol] → cytochrome-aa-ox [cytosol] + H2O [cytosol] + 2 H+ [extracellular space]

100. cytochrome-aa reductase (menaquinol: 2 protons) (rxn14423_c0)
   Menaquinol 8 [cytosol] + cytochrome-aa-ox [cytosol] → 2 H+ [extracellular space] + Menaquinone 8 [cytosol] + cytochrome-aa-red [cytosol]